# Cardiolipin Biosynthesis CL(20:4(5Z,8Z,11Z,14Z)/20:3(8Z,11Z,14Z)/18:2(9Z,12Z)/16:1(9Z)) (SMP0095169, PW096190)

Organism: Rattus norvegicus
Category: Metabolite Pathway / Metabolic

## Summary
Cardiolipin (CL) is an important component of the inner mitochondrial membrane where it constitutes about 20% of the total lipid composition. It is essential for the optimal function of numerous enzymes that are involved in mitochondrial energy metabolism (Wikipedia). Cardiolipin biosynthesis occurs mainly in the mitochondria, but there also exists an alternative synthesis route for CDP-diacylglycerol that takes place in the endoplasmic reticulum. This second route may supplement this pathway. All membrane-localized enzymes are coloured dark green in the image. First, dihydroxyacetone phosphate (or glycerone phosphate) from glycolysis is used by the cytosolic enzyme glycerol-3-phosphate dehydrogenase [NAD(+)] to synthesize sn-glycerol 3-phosphate. Second, the mitochondrial outer membrane enzyme glycerol-3-phosphate acyltransferase esterifies an acyl-group to the sn-1 position of sn-glycerol 3-phosphate to form 1-acyl-sn-glycerol 3-phosphate (lysophosphatidic acid or LPA). Third, the enzyme 1-acyl-sn-glycerol-3-phosphate acyltransferase converts LPA into phosphatidic acid (PA or 1,2-diacyl-sn-glycerol 3-phosphate) by esterifying an acyl-group to the sn-2 position of the glycerol backbone. PA is then transferred to the inner mitochondrial membrane to continue cardiolipin synthesis. Fourth, magnesium-dependent phosphatidate cytidylyltransferase catalyzes the conversion of PA into CDP-diacylglycerol. Fifth, CDP-diacylglycerol--glycerol-3-phosphate 3-phosphatidyltransferase synthesizes phosphatidylglycerophosphate (PGP). Sixth, phosphatidylglycerophosphatase and protein-tyrosine phosphatase dephosphorylates PGP to form phosphatidylglycerol (PG). Last, cardiolipin synthase catalyzes the synthesis of cardiolipin by transferring a phosphatidyl group from a second CDP-diacylglycerol to PG. It requires a divalent metal cation cofactor.

## Proteins
Phosphatidate cytidylyltransferase (Cds2, G3V8W2); Phosphatidylglycerophosphatase and protein-tyrosine phosphatase 1 (Ptpmt1, G3V7B6); CDP-diacylglycerol--glycerol-3-phosphate 3-phosphatidyltransferase (Pgs1, D4A5W8); Cardiolipin synthase (CMP-forming) (Crls1, Q5U2V5); Glycerol-3-phosphate dehydrogenase [NAD(+)] (Gpd1l, D3ZAP9); Glycerol-3-phosphate acyltransferase 2, mitochondrial (Gpat2, D3ZI76); 1-acylglycerol-3-phosphate O-acyltransferase 1

## Metabolites
Arachidonyl-CoA; CDP-DG(18:2(9Z,12Z)/16:1(9Z)); CDP-DG(20:4(5Z,8Z,11Z,14Z)/20:3(8Z,11Z,14Z)); CL(20:4(5Z,8Z,11Z,14Z)/20:3(8Z,11Z,14Z)/18:2(9Z,12Z)/16:1(9Z)); Coenzyme A; Cytidine monophosphate; Cytidine triphosphate; Dihomo-gamma-Linolenoyl-CoA; Dihydroxyacetone phosphate; Glycerol 3-phosphate; Hydrogen Ion; LPA(20:4(5Z,8Z,11Z,14Z)/0:0); NAD; NADH; PA(20:4(5Z,8Z,11Z,14Z)/20:3(8Z,11Z,14Z)); PG(20:4(5Z,8Z,11Z,14Z)/20:3(8Z,11Z,14Z)); PGP(20:4(5Z,8Z,11Z,14Z)/20:3(8Z,11Z,14Z)); Phosphate; Pyrophosphate; Water

## Reactions
1. NADH + Dihydroxyacetone phosphate + Hydrogen Ion => NAD + Glycerol 3-phosphate; catalysed by Glycerol-3-phosphate dehydrogenase [NAD(+)], cytoplasmic (Gpd1l)
2. Arachidonyl-CoA + Glycerol 3-phosphate => Coenzyme A + LPA(20:4(5Z,8Z,11Z,14Z)/0:0); catalysed by Glycerol-3-phosphate acyltransferase 2, mitochondrial (Gpat2)
3. LPA(20:4(5Z,8Z,11Z,14Z)/0:0) + Dihomo-gamma-Linolenoyl-CoA => Coenzyme A + PA(20:4(5Z,8Z,11Z,14Z)/20:3(8Z,11Z,14Z)); catalysed by 1-acylglycerol-3-phosphate O-acyltransferase 1
4. Transport: PA(20:4(5Z,8Z,11Z,14Z)/20:3(8Z,11Z,14Z)) [Mitochondrial Outer Membrane] => PA(20:4(5Z,8Z,11Z,14Z)/20:3(8Z,11Z,14Z)) [Mitochondrial Inner Membrane]
5. Cytidine triphosphate + PA(20:4(5Z,8Z,11Z,14Z)/20:3(8Z,11Z,14Z)) => CDP-DG(20:4(5Z,8Z,11Z,14Z)/20:3(8Z,11Z,14Z)) + Pyrophosphate; catalysed by Phosphatidate cytidylyltransferase (Cds2); EC 2.7.7.41
6. CDP-DG(20:4(5Z,8Z,11Z,14Z)/20:3(8Z,11Z,14Z)) + Glycerol 3-phosphate => Cytidine monophosphate + PGP(20:4(5Z,8Z,11Z,14Z)/20:3(8Z,11Z,14Z)); catalysed by CDP-diacylglycerol--glycerol-3-phosphate 3-phosphatidyltransferase (Pgs1); EC 2.7.8.5
7. Water + PGP(20:4(5Z,8Z,11Z,14Z)/20:3(8Z,11Z,14Z)) => Phosphate + PG(20:4(5Z,8Z,11Z,14Z)/20:3(8Z,11Z,14Z)); catalysed by Phosphatidylglycerophosphatase and protein-tyrosine phosphatase 1 (Ptpmt1)
8. CDP-DG(18:2(9Z,12Z)/16:1(9Z)) + PG(20:4(5Z,8Z,11Z,14Z)/20:3(8Z,11Z,14Z)) => Cytidine monophosphate + CL(20:4(5Z,8Z,11Z,14Z)/20:3(8Z,11Z,14Z)/18:2(9Z,12Z)/16:1(9Z)); catalysed by Cardiolipin synthase (CMP-forming) (Crls1)

## Linked pathways
Glycolysis via Dihydroxyacetone phosphate

## References
PMID 15057822, PMID 22673903, PMID 15489334, PMID 15632090